One subsystem of KBase model GCF_000737595.1, a genome-scale metabolic model of Synechococcus sp. KORDI-52: 13 reactions and 13 genes.
The model file names no subsystems; reactions are grouped by the subsystem or pathway that their identifiers have in BiGG, VMH, KEGG or MetaCyc, so a group may be only a fragment of its pathway.

reaction | equation | compartment | EC | gene rule | PMID
2-dehydro-3-deoxy-D-gluconate-6-phosphate D-glyceraldehyde-3-phosphate-lyase | 2-Keto-3-deoxy-6-phosphogluconate <=> Pyruvate + Glyceraldehyde3-phosphate | cytosol | 4.1.2.-, 4.1.2.14 | KR52_RS00905 | -
sedoheptulose-7-phosphate:D-glyceraldehyde-3-phosphate glyceronetransferase | Glyceraldehyde3-phosphate + Sedoheptulose7-phosphate <=> D-fructose-6-phosphate + D-Erythrose4-phosphate | cytosol | 2.2.1.2 | KR52_RS12210 | -
2-deoxy-D-ribose-5-phosphate acetaldehyde-lyase (D-glyceraldehyde-3-phosphate-forming) | deoxyribose-5-phosphate <=> Acetaldehyde + Glyceraldehyde3-phosphate | cytosol | 4.1.2.4 | KR52_RS05900 | -
Sedoheptulose-7-phosphate:D-glyceraldehyde-3-phosphate glycolaldehyde transferase | Glyceraldehyde3-phosphate + Sedoheptulose7-phosphate <=> ribose-5-phosphate + D-Xylulose5-phosphate | cytosol | 2.2.1.1 | KR52_RS01765 | -
D-ribose-5-phosphate aldose-ketose-isomerase | ribose-5-phosphate <=> D-Ribulose5-phosphate | cytosol | 5.3.1.6 | KR52_RS05605 | -
D-Ribulose-5-phosphate 3-epimerase | D-Ribulose5-phosphate <=> D-Xylulose5-phosphate | cytosol | 5.1.3.1 | KR52_RS09580 | -
D-Xylulose 5-phosphate D-glyceraldehyde-3-phosphate-lyase (adding phosphate; acetyl-phosphate-forming) | Phosphate + D-Xylulose5-phosphate => H2O + Glyceraldehyde3-phosphate + Acetylphosphate | cytosol | 4.1.2.22, 4.1.2.9 | KR52_RS10275 and KR52_RS01690 | -
ATP:D-ribose 5-phosphotransferase | ATP + D-Ribose <=> ADP + H+ + ribose-5-phosphate | cytosol | 2.7.1.15 | KR52_RS05180 | -
ATP:D-ribose-5-phosphate diphosphotransferase | ATP + ribose-5-phosphate <=> AMP + H+ + PRPP | cytosol | 2.7.6.1 | KR52_RS07675 | -
Deoxyribokinase | ADP + H+ + deoxyribose-5-phosphate <=> ATP + Thyminose | cytosol | 2.7.1.15 | KR52_RS05180 | -
beta-D-Glucose-6-phosphate:NADP+ 1-oxoreductase | NADP + beta-D-Glucose 6-phosphate <=> NADPH + H+ + 6-phospho-D-glucono-1-5-lactone | cytosol | 1.1.1.49 | KR52_RS06355 | -
6-Phospho-D-glucono-1,5-lactone lactonohydrolase | H2O + 6-phospho-D-glucono-1-5-lactone => H+ + 6-Phospho-D-gluconate | cytosol | 3.1.1.31 | KR52_RS09555 | -
6-Phospho-D-gluconate:NADP+ 2-oxidoreductase (decarboxylating) | NADP + 6-Phospho-D-gluconate => NADPH + CO2 + D-Ribulose5-phosphate | cytosol | 1.1.1.351, 1.1.1.44 | KR52_RS09560 | -

Genes: KR52_RS00905, KR52_RS05605, KR52_RS05180, KR52_RS09580, KR52_RS09555, KR52_RS12210, KR52_RS05900, KR52_RS07675, KR52_RS09560, KR52_RS10275, KR52_RS01690, KR52_RS01765, KR52_RS06355

Subsystem: Pentose phosphate pathway